AGORA2 Clostridium perfringens B str ATCC 3626: Beta-alanine metabolism
Organism: Clostridium perfringens B str ATCC 3626
8 reactions and 14 genes.

- 2,3-diaminopropionate + Water <=> 2 Ammonium + Pyruvate in the cytosol. 2,3-diaminopropanoate ammonia-lyase, encoded by WP_003460673.1.
- beta-Alanopine + Water + Nicotinamide adenine dinucleotide <=> beta-alanine + proton + Nicotinamide adenine dinucleotide - reduced + Pyruvate in the cytosol. N-(D-1-carboxyethyl)-beta-alanine:NAD+ oxidoreductase(beta-alanine-forming), encoded by AC1_RS09490.
- Water + N-Acetyl-beta-alanine <=> Acetate + beta-alanine in the cytosol. N-Acetyl-beta-alanine amidohydrolase, encoded by AC1_RS07295 or WP_003457417.1.
- 4-Aminobutanal + Water + Nicotinamide adenine dinucleotide => 4-Aminobutanoate + 2 proton + Nicotinamide adenine dinucleotide - reduced in the cytosol. Aminobutyraldehyde Dehydrogenase (EC 1.2.1.-, 1.2.1.19, 1.2.1.3), encoded by (AC1_RS08795 or WP_003457905.1) or (AC1_RS00075 or WP_003455031.1). Rhea 19108; KEGG R02549; MetaNetX MNXR95191.
- 4-Aminobutanal + Water + Nicotinamide adenine dinucleotide phosphate <=> 4-Aminobutanoate + 2 proton + Nicotinamide adenine dinucleotide phosphate - reduced in the cytosol. 4-Aminobutyraldehyde:nad[c]+ oxidoreductase (EC 1.2.1.3), encoded by AC1_RS08795 or WP_003457905.1. MetaNetX MNXR14923.
- L-aspartate + proton => beta-alanine + Carbon dioxide in the cytosol. Aspartate 1-Decarboxylase (EC 4.1.1.11, 4.1.1.15), encoded by (AC1_RS00840 or I6G60_RS05045) or (AC1_RS01395 or I6G60_RS13745). Rhea 19500; KEGG R00489; MetaNetX MNXR96077.
- beta-Alanyl-CoA <=> proton + Ammonium + acryloyl-CoA(4-) in the cytosol. beta-Alanyl-CoA cmmonia-lyase, encoded by AC1_RS06465 or WP_003457114.1.
- beta-Aminopropion aldehyde + Water + Nicotinamide adenine dinucleotide => beta-alanine + 2 proton + Nicotinamide adenine dinucleotide - reduced in the cytosol. Beta-Aminopropion Aldehyde:NAD+ Oxidoreductase, encoded by AC1_RS08795 or WP_003457905.1. MetaNetX MNXR95891.

Genes: WP_003460673.1, AC1_RS08795, WP_003457905.1, AC1_RS00075, WP_003455031.1, AC1_RS00840, I6G60_RS05045, AC1_RS01395, I6G60_RS13745, AC1_RS06465, WP_003457114.1, AC1_RS09490, AC1_RS07295, WP_003457417.1